A KEGG organism pathway
Organism: Mannheimia haemolytica D171 (Prokaryotes > Bacteria > other Gammaproteobacteria > Mannheimia)
Projected from a reference pathway through KEGG orthologs, so not all of it need apply to this organism.

Reaction sequence 1:
(1) Acetyl-CoA + Oxaloacetate <=> Citrate. Citrate + CoA <=> Acetyl-CoA + H2O + Oxaloacetate (R00351, EC 2.3.3.1). Catalysed by citrate synthase: gltA (J450_00855).
(2) Citrate <=> Isocitrate. Citrate <=> cis-Aconitate + H2O (R01325, EC 4.2.1.3). Catalysed by aconitate hydratase 2 / 2-methylisocitrate dehydratase: J450_00845. Then: Isocitrate <=> cis-Aconitate + H2O (R01900, EC 4.2.1.3). Catalysed by aconitate hydratase 2 / 2-methylisocitrate dehydratase: J450_00845. Alternatively: Citrate <=> Isocitrate (R01324, EC 4.2.1.3). Catalysed by aconitate hydratase 2 / 2-methylisocitrate dehydratase: J450_00845.
(3) Isocitrate => 2-Oxoglutarate. Isocitrate + NADP+ <=> Oxalosuccinate + NADPH + H+ (R01899, EC 1.1.1.42). Catalysed by isocitrate dehydrogenase: J450_00850. Then: Oxalosuccinate <=> 2-Oxoglutarate + CO2 (R00268, EC 1.1.1.42). Catalysed by isocitrate dehydrogenase: J450_00850. Alternatively: Isocitrate + NADP+ <=> 2-Oxoglutarate + CO2 + NADPH + H+ (R00267, EC 1.1.1.42). Catalysed by isocitrate dehydrogenase: J450_00850.
(4) 2-Oxoglutarate + Enzyme N6-(lipoyl)lysine => [Dihydrolipoyllysine-residue succinyltransferase] S-succinyldihydrolipoyllysine. 2-Oxoglutarate + Thiamin diphosphate <=> 3-Carboxy-1-hydroxypropyl-ThPP + CO2 (R00621, EC 1.2.4.2). Catalysed by 2-oxoglutarate dehydrogenase E1 component: J450_01520. Then: 3-Carboxy-1-hydroxypropyl-ThPP + Enzyme N6-(lipoyl)lysine <=> [Dihydrolipoyllysine-residue succinyltransferase] S-succinyldihydrolipoyllysine + Thiamin diphosphate (R03316, EC 1.2.4.2). Catalysed by 2-oxoglutarate dehydrogenase E1 component: J450_01520. Alternatively: 2-Oxoglutarate + Enzyme N6-(lipoyl)lysine <=> [Dihydrolipoyllysine-residue succinyltransferase] S-succinyldihydrolipoyllysine + CO2 (R01700, EC 1.2.4.2). Catalysed by 2-oxoglutarate dehydrogenase E1 component: J450_01520.
(5) [Dihydrolipoyllysine-residue succinyltransferase] S-succinyldihydrolipoyllysine <=> Succinyl-CoA + Enzyme N6-(dihydrolipoyl)lysine. Succinyl-CoA + Enzyme N6-(dihydrolipoyl)lysine <=> CoA + [Dihydrolipoyllysine-residue succinyltransferase] S-succinyldihydrolipoyllysine (R02570, EC 2.3.1.61). Catalysed by 2-oxoglutarate dehydrogenase E2 component (dihydrolipoamide succinyltransferase): J450_01525.
(6) Enzyme N6-(dihydrolipoyl)lysine <=> Enzyme N6-(lipoyl)lysine. Enzyme N6-(dihydrolipoyl)lysine + NAD+ <=> Enzyme N6-(lipoyl)lysine + NADH + H+ (R07618, EC 1.8.1.4). Catalysed by dihydrolipoyl dehydrogenase: J450_00115.
(7) Succinyl-CoA <=> Succinate. ATP + Succinate + CoA <=> ADP + Orthophosphate + Succinyl-CoA (R00405, EC 6.2.1.5). Catalysed by succinyl-CoA synthetase alpha subunit: J450_01535; succinyl-CoA synthetase beta subunit: sucC (J450_01530).
(8) Succinate <=> Fumarate. Quinone + Succinate <=> Hydroquinone + Fumarate (R02164, EC 1.3.5.1). Catalysed by succinate dehydrogenase flavoprotein subunit: J450_06485; succinate dehydrogenase iron-sulfur subunit: J450_06480; succinate dehydrogenase subunit C: J450_06475; succinate dehydrogenase subunit D: J450_06470.
(9) Fumarate <=> (S)-Malate. (S)-Malate <=> Fumarate + H2O (R01082, EC 4.2.1.2). Catalysed by fumarate hydratase, class II: J450_06405.
(10) (S)-Malate <=> Oxaloacetate. (S)-Malate + NAD+ <=> Oxaloacetate + NADH + H+ (R00342, EC 1.1.1.37). Catalysed by malate dehydrogenase: J450_04395.

Reaction sequence 2:
(1) Pyruvate + Thiamin diphosphate => 2-(alpha-Hydroxyethyl)thiamine diphosphate. Pyruvate + Thiamin diphosphate <=> 2-(alpha-Hydroxyethyl)thiamine diphosphate + CO2 (R00014, EC 1.2.4.1). Catalysed by pyruvate dehydrogenase E1 component: aceE (J450_00105).
(2) 2-(alpha-Hydroxyethyl)thiamine diphosphate + Enzyme N6-(lipoyl)lysine <=> [Dihydrolipoyllysine-residue acetyltransferase] S-acetyldihydrolipoyllysine + Thiamin diphosphate (R03270, EC 1.2.4.1). Catalysed by pyruvate dehydrogenase E1 component: aceE.
(3) [Dihydrolipoyllysine-residue acetyltransferase] S-acetyldihydrolipoyllysine <=> Acetyl-CoA + Enzyme N6-(dihydrolipoyl)lysine. Acetyl-CoA + Enzyme N6-(dihydrolipoyl)lysine <=> CoA + [Dihydrolipoyllysine-residue acetyltransferase] S-acetyldihydrolipoyllysine (R02569, EC 2.3.1.12). Catalysed by pyruvate dehydrogenase E2 component (dihydrolipoyllysine-residue acetyltransferase): aceF (J450_00110).
* Alternative to steps 1-3: Pyruvate => Acetyl-CoA. Pyruvate + CoA + NAD+ <=> Acetyl-CoA + CO2 + NADH + H+ (R00209, EC 1.2.1.104). Catalysed by pyruvate dehydrogenase E1 component: aceE; dihydrolipoyl dehydrogenase: J450_00115; pyruvate dehydrogenase E2 component (dihydrolipoyllysine-residue acetyltransferase): aceF.
(4) Enzyme N6-(dihydrolipoyl)lysine <=> Enzyme N6-(lipoyl)lysine. Reaction R07618 (J450_00115), as in step 6 of reaction sequence 1.

Further reactions:
* Oxaloacetate => Phosphoenolpyruvate. ATP + Oxaloacetate <=> ADP + Phosphoenolpyruvate + CO2 (R00341, EC 4.1.1.49). Catalysed by phosphoenolpyruvate carboxykinase (ATP): J450_11705.

Compounds on the reference map, across all species:
Pyruvate; Acetyl-CoA; 2-Oxoglutarate; Oxaloacetate; Succinate; Thiamin diphosphate; Phosphoenolpyruvate; Succinyl-CoA; Fumarate; (S)-Malate; Citrate; Isocitrate; cis-Aconitate; 2-(alpha-Hydroxyethyl)thiamine diphosphate; Oxalosuccinate; 3-Carboxy-1-hydroxypropyl-ThPP; Enzyme N6-(lipoyl)lysine; Enzyme N6-(dihydrolipoyl)lysine; [Dihydrolipoyllysine-residue succinyltransferase] S-succinyldihydrolipoyllysine; [Dihydrolipoyllysine-residue acetyltransferase] S-acetyldihydrolipoyllysine

This pathway is Citrate cycle (TCA cycle) - Mannheimia haemolytica D171.
KEGG pathway mham00020
Class: Metabolism > Carbohydrate metabolism

The citrate cycle (TCA cycle, Krebs cycle) is an important aerobic pathway for the final steps of the oxidation of carbohydrates and fatty acids. The cycle starts with acetyl-CoA, the activated form of acetate, derived from glycolysis and pyruvate oxidation for carbohydrates and from beta oxidation of fatty acids. The two-carbon acetyl group in acetyl-CoA is transferred to the four-carbon compound of oxaloacetate to form the six-carbon compound of citrate. In a series of reactions two carbons in citrate are oxidized to CO2 and the reaction pathway supplies NADH for use in the oxidative phosphorylation and other metabolic processes. The pathway also supplies important precursor metabolites including 2-oxoglutarate. At the end of the cycle the remaining four-carbon part is transformed back to oxaloacetate. According to the genome sequence data, many organisms seem to lack genes for the full cycle, but contain genes for specific segments.

Modules complete in this genome:
* Citrate cycle, first carbon oxidation, oxaloacetate => 2-oxoglutarate (M00010)
* Citrate cycle, second carbon oxidation, 2-oxoglutarate => oxaloacetate (M00011)
* Gluconeogenesis, oxaloacetate => fructose-6P (M00003)
* Citrate cycle (TCA cycle, Krebs cycle) (M00009)
* Pyruvate oxidation, pyruvate => acetyl-CoA (M00307)

Related pathways:
* Glycolysis / Gluconeogenesis; Ascorbate and aldarate metabolism; Fatty acid biosynthesis; Fatty acid degradation; Oxidative phosphorylation; Arginine biosynthesis; Alanine, aspartate and glutamate metabolism; Valine, leucine and isoleucine degradation; Tyrosine metabolism; D-Amino acid metabolism; Glyoxylate and dicarboxylate metabolism
